petroselinate biosynthesis in an organism or community that the file does not name
Subsystem of C_symbiosum (DriesClose/Validation-PaRMMoSaHN), a genome-scale metabolic model of an organism or community that the file does not name. It holds 25 reactions and 10 genes.

1. (3R)-3-Hydroxypalmitoyl-[acyl-carrier-protein]:NADP+ oxidoreductase, EC 2.3.1.85, 2.3.1.86
   NADP + R-3-hydroxypalmitoyl-acyl-carrierprotein- ⇌ H+ + NADPH + 3-oxohexadecanoyl-acp  (cytosol)
   Genes: NOEMGP_04060 or NOEMGP_09950 or NOEMGP_10575 or NOEMGP_11080 or NOEMGP_14435

2. (3R)-3-Hydroxyhexanoyl-[acyl-carrier-protein]:NADP+ oxidoreductase, EC 2.3.1.85, 2.3.1.86
   NADP + D-3-Hydroxyhexanoyl-[acp] ⇌ H+ + NADPH + 3-Oxohexanoyl-[acp]  (cytosol)
   Genes: NOEMGP_04060 or NOEMGP_09950 or NOEMGP_10575 or NOEMGP_11080 or NOEMGP_14435

3. (3R)-3-Hydroxybutanoyl-[acyl-carrier protein]:NADP+ oxidoreductase, EC 2.3.1.85, 2.3.1.86
   NADP + (R)-3-Hydroxybutanoyl-[acyl-carrier protein] ⇌ H+ + NADPH + Acetoacetyl-ACP  (cytosol)
   Genes: NOEMGP_04060 or NOEMGP_09950 or NOEMGP_10575 or NOEMGP_11080 or NOEMGP_14435

4. (3R)-3-Hydroxydodecanoyl-[acyl-carrier-protein]:NADP+ oxidoreductase, EC 2.3.1.85, 2.3.1.86
   NADP + D-3-Hydroxydodecanoyl-[acp] ⇌ H+ + NADPH + 3-oxododecanoyl-acp  (cytosol)
   Genes: NOEMGP_04060 or NOEMGP_09950 or NOEMGP_10575 or NOEMGP_11080 or NOEMGP_14435

5. (3R)-3-Hydroxyoctanoyl-[acyl-carrier-protein]:NADP+ oxidoreductase, EC 2.3.1.85, 2.3.1.86
   NADP + (R)-3-Hydroxyoctanoyl-[acyl-carrier protein] ⇌ H+ + NADPH + 3-oxooctanoyl-acp  (cytosol)
   Genes: NOEMGP_04060 or NOEMGP_09950 or NOEMGP_10575 or NOEMGP_11080 or NOEMGP_14435

6. (3R)-3-Hydroxytetradecanoyl-[acyl-carrier-protein]:NADP+ oxidoreductase, EC 2.3.1.85, 2.3.1.86
   NADP + HMA ⇌ H+ + NADPH + 3-oxotetradecanoyl-acp  (cytosol)
   Genes: NOEMGP_04060 or NOEMGP_09950 or NOEMGP_10575 or NOEMGP_11080 or NOEMGP_14435

7. Octanoyl-[acyl-carrier protein]:malonyl-[acyl-carrier-protein] C-acyltransferase (decarboxylating), EC 2.3.1.179, 2.3.1.41
   H+ + Octanoyl-ACP + Malonyl-acyl-carrierprotein- → CO2 + 3-oxodecanoyl-acp + ACP  (cytosol)
   Genes: NOEMGP_04060 or NOEMGP_04080 or NOEMGP_09950 or NOEMGP_10575 or NOEMGP_11080 or NOEMGP_14415 or NOEMGP_14435 or NOEMGP_14440

8. (3R)-3-Hydroxydecanoyl-[acyl-carrier-protein]:NADP+ oxidoreductase, EC 2.3.1.85, 2.3.1.86
   H+ + NADPH + 3-oxodecanoyl-acp → NADP + (R)-3-Hydroxydecanoyl-[acyl-carrier protein]  (cytosol)
   Genes: NOEMGP_04060 or NOEMGP_09950 or NOEMGP_10575 or NOEMGP_11080 or NOEMGP_14435

9. Tetradecanoyl-[acyl-carrier protein]:malonyl-[acyl-carrier-protein] C-acyltransferase (decarboxylating), EC 2.3.1.179, 2.3.1.41
   H+ + Myristoyl-ACP + Malonyl-acyl-carrierprotein- → CO2 + 3-oxohexadecanoyl-acp + ACP  (cytosol)
   Genes: NOEMGP_04060 or NOEMGP_04080 or NOEMGP_09950 or NOEMGP_10575 or NOEMGP_11080 or NOEMGP_14415 or NOEMGP_14435 or NOEMGP_14440

10. dodecanoyl-[acyl-carrier-protein]:malonyl-[acyl-carrier-protein] C-acyltransferase (decarboxylating), EC 2.3.1.179, 2.3.1.41
   H+ + Dodecanoyl-ACP + Malonyl-acyl-carrierprotein- → CO2 + 3-oxotetradecanoyl-acp + ACP  (cytosol)
   Genes: NOEMGP_04060 or NOEMGP_04080 or NOEMGP_09950 or NOEMGP_10575 or NOEMGP_11080 or NOEMGP_14415 or NOEMGP_14435 or NOEMGP_14440

11. butyryl-[acyl-carrier protein]:malonyl-[acyl-carrier-protein] C-acyltransferase (decarboxylating), EC 2.3.1.179, 2.3.1.41
   H+ + Butyryl-ACP + Malonyl-acyl-carrierprotein- → CO2 + 3-Oxohexanoyl-[acp] + ACP  (cytosol)
   Genes: NOEMGP_04060 or NOEMGP_04080 or NOEMGP_09950 or NOEMGP_10575 or NOEMGP_11080 or NOEMGP_14415 or NOEMGP_14435 or NOEMGP_14440

12. Acyl-[acyl-carrier-protein]:malonyl-[acyl-carrier-protein] C-acyltransferase (decarboxylating), EC 2.3.1.179, 2.3.1.41
   H+ + Malonyl-acyl-carrierprotein- + Acetyl-ACP → CO2 + Acetoacetyl-ACP + ACP  (cytosol)
   Genes: NOEMGP_04060 or NOEMGP_04080 or NOEMGP_09950 or NOEMGP_10575 or NOEMGP_11080 or NOEMGP_14415 or NOEMGP_14435 or NOEMGP_14440

13. Decanoyl-[acyl-carrier protein]:malonyl-[acyl-carrier-protein] C-acyltransferase (decarboxylating), EC 2.3.1.179, 2.3.1.41
   H+ + Decanoyl-ACP + Malonyl-acyl-carrierprotein- → CO2 + 3-oxododecanoyl-acp + ACP  (cytosol)
   Genes: NOEMGP_04060 or NOEMGP_04080 or NOEMGP_09950 or NOEMGP_10575 or NOEMGP_11080 or NOEMGP_14415 or NOEMGP_14435 or NOEMGP_14440

14. hexanoyl-[acyl-carrier protein]:malonyl-[acyl-carrier-protein] C-acyltransferase (decarboxylating), EC 2.3.1.179, 2.3.1.41
   H+ + Hexanoyl-ACP + Malonyl-acyl-carrierprotein- → CO2 + 3-oxooctanoyl-acp + ACP  (cytosol)
   Genes: NOEMGP_04060 or NOEMGP_04080 or NOEMGP_09950 or NOEMGP_10575 or NOEMGP_11080 or NOEMGP_14415 or NOEMGP_14435 or NOEMGP_14440

15. Dodecanoyl-[acyl-carrier-protein] hydrolase, EC 3.1.2.21
   H2O + Dodecanoyl-ACP → H+ + ACP + ddca  (cytosol)
   Genes: NOEMGP_01235 or NOEMGP_14025

16. 3-oxoacyl-[acyl-carrier-protein] reductase (n-C12:1), EC 1.1.1.100
   H+ + NADPH + 3-oxo-cis-dodec-5-enoyl-[acyl-carrier protein] ⇌ NADP + (R)-3-hydroxy-cis-dodec-5-enoyl-[acyl-carrier protein]  (cytosol)
   Genes: NOEMGP_04060

17. 3-oxoacyl-[acyl-carrier-protein] reductase (n-C14:1), EC 1.1.1.100
   H+ + NADPH + 3-oxo-cis-myristol-7-eoyl-[acyl-carrier protein] ⇌ NADP + (R)-3-hydroxy-cis-myristol-7-eoyl-[acyl-carrier protein]  (cytosol)
   Genes: NOEMGP_04060

18. 3-oxoacyl-[acyl-carrier-protein] reductase (n-C16:1), EC 1.1.1.100
   H+ + NADPH + 3-oxo-cis-palm-9-eoyl-[acyl-carrier protein] ⇌ NADP + (R)-3-hydroxy-cis-palm-9-eoyl-[acyl-carrier protein]  (cytosol)
   Genes: NOEMGP_04060

19. 3-oxoacyl-[acyl-carrier-protein] reductase (n-C18:0), EC 1.1.1.100
   H+ + NADPH + 3-Oxooctadecanoyl-[acyl-carrier protein] ⇌ NADP + R-3-Hydroxyoctadecanoyl-acyl-carrierprotein-  (cytosol)
   Genes: NOEMGP_04060

20. 3-oxoacyl-[acyl-carrier-protein] reductase (n-C18:1), EC 1.1.1.100
   H+ + NADPH + 3-oxo-cis-vacc-11-enoyl-[acyl-carrier protein] ⇌ NADP + (R)-3-hydroxy-cis-vacc-11-enoyl-[acyl-carrier protein]  (cytosol)
   Genes: NOEMGP_04060

21. fatty-acyl-ACP hydrolase, EC 3.1.2.14
   H2O + Decanoyl-ACP → H+ + ACP + Decanoate  (cytosol)

22. fatty-acyl-ACP hydrolase, EC 3.1.2.14
   H2O + Myristoyl-ACP → H+ + ACP + Myristic acid  (cytosol)

23. fatty-acyl-ACP hydrolase, EC 3.1.2.14
   H2O + Octanoyl-ACP → H+ + ACP + octanoate  (cytosol)

24. fatty-acyl-ACP hydrolase, EC 3.1.2.14
   H2O + Octadecanoyl-ACP → H+ + ACP + ocdca  (cytosol)

25. RXN-9548, EC 3.1.2.14
   H2O + Stearoyl-[acyl-carrier protein] → H+ + ACP + ocdca  (cytosol)